AGORA2 Bradyrhizobium japonicum USDA 124: Lysine metabolism
Organism: Bradyrhizobium japonicum USDA 124
10 reactions and 19 genes.

1. 4-hydroxy-tetrahydrodipicolinate synthase
   L-Aspartate 4-semialdehyde + Pyruvate <-> 4-hydroxy-tetrahydrodipicolinate + Water + proton  (cytosol)
   Genes: 1038862.3.1712.peg or 1038862.3.2329.peg or 1038862.3.3203.peg or 1038862.3.3387.peg or 1038862.3.386.peg or 1038862.3.5769.peg or 1038862.3.5857.peg or 1038862.3.6312.peg

2. 4-hydroxy-tetrahydrodipicolinate reductase
   4-hydroxy-tetrahydrodipicolinate + proton + Nicotinamide adenine dinucleotide - reduced <-> Water + Nicotinamide adenine dinucleotide + 2,3,4,5-Tetrahydrodipicolinate  (cytosol)
   Genes: 1038862.3.6751.peg

3. tetrahydrodipicolinate succinylase, EC 2.3.1.117
   Water + Succinyl-CoA + 2,3,4,5-Tetrahydrodipicolinate -> Coenzyme A + N-Succinyl-2-L-amino-6-oxoheptanedioate  (cytosol)
   Genes: 1038862.3.4529.peg or 1038862.3.7786.peg

4. succinyldiaminopimelate transaminase, EC 2.6.1.17
   2-Oxoglutarate + N-Succinyl-LL-2,6-diaminoheptanedioate <-> L-glutamate + N-Succinyl-2-L-amino-6-oxoheptanedioate  (cytosol)
   Genes: 1038862.3.7351_9.peg

5. Acetyl-L,L-diaminopimelate aminotransferase, EC 2.6.1.-
   2-Oxoglutarate + N6-Acetyl-LL-2,6-diaminoheptanedioate <-> N Acetyl L 2 amino 6 oxopimelate + L-glutamate  (cytosol)
   Genes: 1038862.3.3725.peg or 1038862.3.6910.peg

6. N-acetyl-L,L-diaminopimelate deacetylase, EC 3.5.1.47
   Water + N6-Acetyl-LL-2,6-diaminoheptanedioate <-> LL-2,6-Diaminoheptanedioate + Acetate  (cytosol)
   Genes: 1038862.3.5969_17.peg

7. diaminopimelate epimerase, EC 5.1.1.7
   LL-2,6-Diaminoheptanedioate <-> meso-2,6-Diaminoheptanedioate  (cytosol)
   Genes: B370_RS0115940

8. diaminopimelate decarboxylase, EC 4.1.1.20
   meso-2,6-Diaminoheptanedioate + proton -> Carbon dioxide + L-lysine  (cytosol)
   Genes: 1038862.3.4243_22.peg

9. Lysine 2,3-aminomutase (EC 5.4.3.2)
   L-lysine <-> (3S)-3,6-Diaminohexanoate  (cytosol)
   Genes: B370_RS0105065

10. succinyl-diaminopimelate desuccinylase, EC 3.5.1.18
   Water + N-Succinyl-LL-2,6-diaminoheptanedioate -> LL-2,6-Diaminoheptanedioate + Succinate  (cytosol)
   Genes: 1038862.3.7788.peg

Genes: 1038862.3.6751.peg, 1038862.3.1712.peg, 1038862.3.2329.peg, 1038862.3.3203.peg, 1038862.3.3387.peg, 1038862.3.386.peg, 1038862.3.5769.peg, 1038862.3.5857.peg, 1038862.3.6312.peg, 1038862.3.3725.peg, 1038862.3.6910.peg, 1038862.3.5969_17.peg, 1038862.3.4243_22.peg, B370_RS0115940, B370_RS0105065, 1038862.3.7788.peg, 1038862.3.7351_9.peg, 1038862.3.4529.peg, 1038862.3.7786.peg